161879.0 (lanl/friendlyNets): Cysteine and methionine metabolism
Organism: Corynebacterium kroppenstedtii
17 reactions and 13 genes.
The model file names no subsystems; reactions are grouped by the subsystem or pathway that their identifiers have in BiGG, VMH, KEGG or MetaCyc, so a group may be only a fragment of its pathway.

reaction | equation | compartment | EC | gene rule | PMID
acetyl-CoA:L-serine O-acetyltransferase | Acetyl-CoA + L-Serine => CoA + O-Acetyl-L-serine | cytosol | 2.3.1.30 | QRQ65138.1 | -
O3-acetyl-L-serine:hydrogen-sulfide 2-amino-2-carboxyethyltransferase | H2S + O-Acetyl-L-serine => Acetate + L-Cysteine | cytosol | 2.5.1.47, 2.5.1.65 | QRQ64263.1 or QRQ65137.1 | -
L-Cysteine hydrogen-sulfide-lyase (deaminating; pyruvate-forming) | H2O + L-Cysteine => NH3 + Pyruvate + H+ + H2S | cytosol | 4.1.99.1, 4.4.1.1, 4.4.1.28 | QRQ64751.1 | -
O4-succinyl-L-homoserine:hydrogen sulfide S-(3-amino-3-carboxypropyl)transferase | O-Succinyl-L-homoserine + H2S => Succinate + Homocysteine | cytosol | 2.5.1.-, 2.5.1.48 | QRQ64176.1 | -
O-Succinyl-L-homoserine succinate-lyase (adding cysteine) | L-Cysteine + O-Succinyl-L-homoserine <=> Succinate + H+ + (2R)-2-azaniumyl-4-{[(2R)-2-azaniumyl-2-carboxylatoethyl]sulfanyl}butanoate | cytosol | 2.5.1.48, 4.2.99.9 | QRQ64176.1 | -
5-Methyltetrahydropteroyltri-L-glutamate:L-homocysteine S-methyltransferase | Homocysteine + 5-Methyltetrahydropteroyltri-L-glutamate <=> L-Methionine + Tetrahydropteroyltri-L-glutamate | cytosol | 2.1.1.14 | QRQ65840.1 | -
ATP:L-methionine S-adenosyltransferase | H2O + ATP + L-Methionine => Phosphate + PPi + S-Adenosyl-L-methionine + H+ | cytosol | 2.5.1.6 | QRQ64630.1 | -
L-methionine:oxidized-thioredoxin S-oxidoreductase | H2O + L-Methionine + trdox <=> L-Methionine S-oxide + trdrd | cytosol | 1.8.4.13, 1.8.4.14 | QRQ65429.1 | -
O-acetyl-L-homoserine acetate-lyase (L-homocysteine forming) | O-Acetyl-L-homoserine + H2S2O3 + trdrd => Acetate + H+ + Sulfite + Homocysteine + trdox | cytosol | - | QRQ64176.1 | -
5-Methyltetrahydrofolate:L-homocysteine S-methyltransferase | Homocysteine + 5-Methyltetrahydrofolate <=> L-Methionine + Tetrahydrofolate | cytosol | 2.1.1.13 | QRQ64682.1 | -
O-acetyl-L-homoserine:hydrogen sulfide S-(3-amino-3-carboxypropyl)transferase | H2S + O-Acetyl-L-homoserine => Acetate + Homocysteine | cytosol | 2.5.1.49, 4.2.99.10 | QRQ64176.1 | -
L-Cysteine:2-oxoglutarate aminotransferase | 2-Oxoglutarate + L-Cysteine <=> Mercaptopyruvate + L-Glutamate | cytosol | 2.6.1.1, 2.6.1.3 | QRQ65876.1 or QRQ65817.1 | -
L-cysteine:2-oxoglutarate aminotransferase | 2-Oxoglutarate + L-Cysteine => D-Glutamate + Mercaptopyruvate | cytosol | 2.6.1.1 | - | -
Methylthioadenosine methylthioribohydrolase | 5-Methylthioadenosine + H2O <=> Adenine + 5-Methylthio-D-ribose | cytosol | 3.2.2.16, 3.2.2.9 | QRQ64226.1 and QRQ64226.1 | -
S-Adenosyl-L-homocysteine homocysteinylribohydrolase | H2O + S-Adenosyl-homocysteine <=> Adenine + S-Ribosylhomocysteine | cytosol | 3.2.2.9 | QRQ64226.1 | -
Acetyl-CoA:L-homoserine O-acetyltransferase | Acetyl-CoA + L-Homoserine => CoA + O-Acetyl-L-homoserine | cytosol | 2.3.1.31 | QRQ65996.1 | -
S-Adenosyl-L-homocysteine hydrolase | H2O + S-Adenosyl-homocysteine => Homocysteine + Adenosine | cytosol | 3.3.1.1 | - | -